toxoflavin biosynthesis in an organism that the file does not name
Subsystem of halo_metacycmodel_80 (Halo-GEM), a genome-scale metabolic model of an organism that the file does not name. It holds 4 reactions and 5 genes.

1. GTP cyclohydrolase II (GTP-CYCLOHYDRO-II-RXN), EC 3.5.4.25
   GTP + 3 H2O → 2,5-diamino-6-(5-phospho-D-ribosylamino)pyrimidin-4(3H)-one + formate + diphosphate + 2 H+  (system)
   Genes: g0632 or g1740 or g2948

2. diaminohydroxyphosphoribosylaminopyrimidine deaminase (RIBOFLAVINSYNDEAM-RXN), EC 3.5.4.26
   2,5-diamino-6-(5-phospho-D-ribosylamino)pyrimidin-4(3H)-one + H+ + H2O → ammonium + 5-amino-6-(5-phospho-D-ribosylamino)uracil  (system)
   Genes: g0633

3. 5-amino-6-(5-phosphoribosylamino)uracil reductase (RIBOFLAVINSYNREDUC-RXN), EC 1.1.1.193
   5-amino-6-(5-phospho-D-ribosylamino)uracil + NADPH + H+ → 5-amino-6-(5-phospho-D-ribitylamino)uracil + NADP+  (system)
   Genes: g0633

4. 5-amino-6-(5-phospho-D-ribitylamino)uracil phosphatase (RIBOPHOSPHAT-RXN), EC 3.1.3.104
   5-amino-6-(5-phospho-D-ribitylamino)uracil + H2O → 5-amino-6-(D-ribitylamino)uracil + phosphate  (system)
   Genes: g1803

Genes: g0632, g1740, g2948, g1803, g0633